D-Glutamine and D-glutamate metabolism in an organism or community that the file does not name
Subsystem of scfa_id (SysBioChalmers/nomenclature-toolbox), a genome-scale metabolic model of an organism or community that the file does not name. It holds 3 reactions and 3 genes.
The model file names no subsystems; reactions are grouped by the subsystem or pathway that their identifiers have in BiGG, VMH, KEGG or MetaCyc, so a group may be only a fragment of its pathway.

1. L-Glutamate racemase, EC 5.1.1.3
   L-Glutamate <=> D-Glutamate  (cytosol)
   Genes: kb|g.84.peg.1650

2. UDP-N-acetylmuramoyl-L-alanine:D-glutamate ligase(ADP-forming), EC 6.3.2.9
   ATP + D-Glutamate + UDP-N-acetylmuramoyl-L-alanine => H+ + ADP + Phosphate + UDP-N-acetylmuramoyl-L-alanyl-D-glutamate  (cytosol)
   Genes: kb|g.84.peg.1376

3. UDP-N-acetylmuramate:L-alanine ligase (ADP-forming), EC 6.3.2.8
   ATP + L-Alanine + UDP-MurNAc => H+ + ADP + Phosphate + UDP-N-acetylmuramoyl-L-alanine  (cytosol)
   Genes: kb|g.84.peg.239

Genes: kb|g.84.peg.1650, kb|g.84.peg.239, kb|g.84.peg.1376